Path2Models BMID000000140846: beta-Alanine metabolism
Organism: Zymomonas mobilis subsp. mobilis (strain NCIB 11163)
1 reaction and 1 gene.
The model assigns no subsystems; reactions are grouped by the KEGG pathway of their KEGG reaction, so a group may be only a fragment of its pathway. Arrows are two-way because the pipeline did not curate directions.

reaction | equation | compartment | EC | gene rule | PMID
MNXR4088_i: (R)-Pantoate:beta-alanine ligase (AMP-forming) | H(+) + diphosphate(3-) + AMP + (R)-pantothenate ⇌ beta-alanine zwitterion + ATP + (R)-pantoate | intracellular | 6.3.2.1 | Za10_1198 | -